A KEGG organism pathway
Organism: Enterobacter sp. JBIWA008 (Prokaryotes > Bacteria > Enterobacteria > Enterobacter)
Derived from the reference map by orthology, which does not show that the pathway is active here.
Only part of this genome's gene assignments is listed here.

Reaction sequence 1 (genes listed for only part of it):
1) UDP-N-acetyl-alpha-D-glucosamine => UDP-3-O-(3-hydroxytetradecanoyl)-N-acetylglucosamine. (3R)-3-Hydroxytetradecanoyl-[acyl-carrier protein] + UDP-N-acetyl-alpha-D-glucosamine <=> Acyl-carrier protein + UDP-3-O-(3-hydroxytetradecanoyl)-N-acetylglucosamine (R04567, EC 2.3.1.129). Catalysed by UDP-N-acetylglucosamine acyltransferase: lpxA (KGP24_04230).
2) UDP-3-O-(3-hydroxytetradecanoyl)-N-acetylglucosamine => UDP-3-O-(3-hydroxytetradecanoyl)-D-glucosamine. UDP-3-O-(3-hydroxytetradecanoyl)-N-acetylglucosamine + H2O <=> UDP-3-O-(3-hydroxytetradecanoyl)-D-glucosamine + Acetate (R04587, EC 3.5.1.108). Catalysed by UDP-3-O-[3-hydroxymyristoyl] N-acetylglucosamine deacetylase: lpxC (KGP24_03840).
3) UDP-3-O-(3-hydroxytetradecanoyl)-D-glucosamine => UDP-2,3-bis(3-hydroxytetradecanoyl)glucosamine. Reaction R04550.
4) UDP-2,3-bis(3-hydroxytetradecanoyl)glucosamine => Lipid X. Reaction R04549.
5) UDP-2,3-bis(3-hydroxytetradecanoyl)glucosamine + Lipid X => Lipid A disaccharide. UDP-2,3-bis(3-hydroxytetradecanoyl)glucosamine + Lipid X <=> UDP + Lipid A disaccharide (R04606, EC 2.4.1.182). Catalysed by lipid-A-disaccharide synthase: lpxB (KGP24_04235).
6) Lipid A disaccharide => 2,3,2'3'-Tetrakis(3-hydroxytetradecanoyl)-D-glucosaminyl-1,6-beta-D-glucosamine 1,4'-bisphosphate. ATP + Lipid A disaccharide <=> ADP + 2,3,2'3'-Tetrakis(3-hydroxytetradecanoyl)-D-glucosaminyl-1,6-beta-D-glucosamine 1,4'-bisphosphate (R04657, EC 2.7.1.130). Catalysed by tetraacyldisaccharide 4'-kinase: lpxK (KGP24_07870).
7) 2,3,2'3'-Tetrakis(3-hydroxytetradecanoyl)-D-glucosaminyl-1,6-beta-D-glucosamine 1,4'-bisphosphate => 3-Deoxy-D-manno-octulosonyl-lipid IV(A). 2,3,2'3'-Tetrakis(3-hydroxytetradecanoyl)-D-glucosaminyl-1,6-beta-D-glucosamine 1,4'-bisphosphate + CMP-3-deoxy-D-manno-octulosonate <=> 3-Deoxy-D-manno-octulosonyl-lipid IV(A) + CMP (R04658, EC 2.4.99.12). Catalysed by 3-deoxy-D-manno-octulosonic-acid transferase: waaA (KGP24_00820).
8) 3-Deoxy-D-manno-octulosonyl-lipid IV(A) => KDO2-lipid IVA. 3-Deoxy-D-manno-octulosonyl-lipid IV(A) + CMP-3-deoxy-D-manno-octulosonate <=> KDO2-lipid IVA + CMP (R05074, EC 2.4.99.13). Catalysed by 3-deoxy-D-manno-octulosonic-acid transferase: waaA.
9) KDO2-lipid IVA => Lauroyl-KDO2-lipid IV(A). Reaction R05146.
10) Lauroyl-KDO2-lipid IV(A) => KDO2-lipid A. Tetradecanoyl-[acp] + Lauroyl-KDO2-lipid IV(A) <=> KDO2-lipid A + Acyl-carrier protein (R05075, EC 2.3.1.243). Catalysed by lauroyl-Kdo2-lipid IVA myristoyltransferase: lpxM (KGP24_14015).

Further reactions:
* 1-Dephospho-KDO2-lipid A => 1-PEtN-KDO2-lipid A. Phosphatidylethanolamine + 1-Dephospho-KDO2-lipid A <=> Diacylglycerol + 1-PEtN-KDO2-lipid A (R12202, EC 2.7.8.43). Catalysed by lipid A ethanolaminephosphotransferase: eptA (KGP24_10555).
* Lipid IIA => Lipid IIB. Palmitoylphosphatidylcholine + Lipid IIA <=> 2-Acyl-sn-glycero-3-phosphocholine + Lipid IIB (R12206, EC 2.3.1.251). Catalysed by lipid IVA palmitoyltransferase: pagP (KGP24_06460).
* 2,3,2'3'-Tetrakis(3-hydroxytetradecanoyl)-D-glucosaminyl-1,6-beta-D-glucosamine 1,4'-bisphosphate => Lipid IVB. Palmitoylphosphatidylcholine + 2,3,2'3'-Tetrakis(3-hydroxytetradecanoyl)-D-glucosaminyl-1,6-beta-D-glucosamine 1,4'-bisphosphate <=> 2-Acyl-sn-glycero-3-phosphocholine + Lipid IVB (R12187, EC 2.3.1.251). Catalysed by lipid IVA palmitoyltransferase: pagP.
* Deacyl-lipid IVA => Deacyl-lipid IVB. Palmitoylphosphatidylcholine + Deacyl-lipid IVA <=> 2-Acyl-sn-glycero-3-phosphocholine + Deacyl-lipid IVB (R12200, EC 2.3.1.251). Catalysed by lipid IVA palmitoyltransferase: pagP.
* KDO2-lipid IVA => (9Z)-Hexadec-9-enoyl-KDO2-lipid IV(A). Hexadecenoyl-[acyl-carrier protein] + KDO2-lipid IVA <=> (9Z)-Hexadec-9-enoyl-KDO2-lipid IV(A) + Acyl-carrier protein (R10906, EC 2.3.1.242). Catalysed by KDO2-lipid IV(A) palmitoleoyltransferase: lpxP (KGP24_16295).
* (9Z)-Hexadec-9-enoyl-KDO2-lipid IV(A) => Palmitoleoyl-myristoyl-KDO2-lipid A. Tetradecanoyl-[acp] + (9Z)-Hexadec-9-enoyl-KDO2-lipid IV(A) <=> Palmitoleoyl-myristoyl-KDO2-lipid A + Acyl-carrier protein (R12197, EC 2.3.1.243). Catalysed by lauroyl-Kdo2-lipid IVA myristoyltransferase: lpxM.
* KDO2-lipid A => PEtN-KDO2-lipid A. Phosphatidylethanolamine + KDO2-lipid A <=> 1,2-Diacyl-sn-glycerol + PEtN-KDO2-lipid A (R11204, EC 2.7.8.42). Catalysed by KDO II ethanolaminephosphotransferase: eptB (KGP24_01195).
* KDO2-lipid A => KDO2-lipid A 1-(2-aminoethyl diphosphate). Phosphatidylethanolamine + KDO2-lipid A <=> Diacylglycerol + KDO2-lipid A 1-(2-aminoethyl diphosphate) (R11555, EC 2.7.8.43). Catalysed by lipid A ethanolaminephosphotransferase: eptA.
* KDO2-lipid A 1-(2-aminoethyl diphosphate) => KDO2-lipid A 1,4'-bis(2-aminoethyl diphosphate). Phosphatidylethanolamine + KDO2-lipid A 1-(2-aminoethyl diphosphate) <=> Diacylglycerol + KDO2-lipid A 1,4'-bis(2-aminoethyl diphosphate) (R11557, EC 2.7.8.43). Catalysed by lipid A ethanolaminephosphotransferase: eptA.
* KDO2-lipid A => C16-KDO2-lipid A. Palmitoylphosphatidylcholine + KDO2-lipid A <=> 2-Acyl-sn-glycero-3-phosphocholine + C16-KDO2-lipid A (R12211, EC 2.3.1.251). Catalysed by lipid IVA palmitoyltransferase: pagP.
* 3-Deoxy-D-manno-octulosonyl-lipid IV(A) + CMP-3-deoxy-D-manno-octulosonate <=> Di[3-deoxy-D-manno-octulosonyl]-lipid IV(A) + CMP (R06285, EC 2.4.99.13). Catalysed by 3-deoxy-D-manno-octulosonic-acid transferase: waaA.

Other genes on the map:
* rfaQ (KGP24_00840): lipopolysaccharide heptosyltransferase III [K02849; EC 2.4.99.25]

The pathway described above: Lipopolysaccharide biosynthesis - Enterobacter sp. JBIWA008
KEGG pathway env00540
Class: Metabolism > Glycan biosynthesis and metabolism

Modules complete in this genome:
* KDO2-lipid A biosynthesis, Raetz pathway, LpxL-LpxM type (M00060)
